De Novo Triacylglycerol Biosynthesis TG(18:3(9Z,12Z,15Z)/24:0/20:5(5Z,8Z,11Z,14Z,17Z)) (SMP0025660, PW026535)

Organism: Homo sapiens
Category: Metabolite Pathway / Metabolic

Reactions
1. NADH + Dihydroxyacetone phosphate + Hydrogen Ion => NAD + Glycerol 3-phosphate; catalyst: Glycerol-3-phosphate dehydrogenase [NAD(+)], cytoplasmic (GPD1)
2. alpha-Linolenoyl-CoA + Glycerol 3-phosphate => Coenzyme A + LPA(18:3(9Z,12Z,15Z)/0:0); catalyst: Glycerol-3-phosphate acyltransferase 1, mitochondrial (GPAM)
3. Tetracosanoyl-CoA + LPA(18:3(9Z,12Z,15Z)/0:0) => Coenzyme A + PA(18:3(9Z,12Z,15Z)/24:0); catalyst: 1-acyl-sn-glycerol-3-phosphate acyltransferase alpha (AGPAT1)
4. Water + PA(18:3(9Z,12Z,15Z)/24:0) => DG(18:3(9Z,12Z,15Z)/24:0/0:0) + Phosphate; catalyst: Phosphatidate phosphatase LPIN1 (LPIN1)
5. DG(18:3(9Z,12Z,15Z)/24:0/0:0) + Eicosapentaenoyl-CoA => Coenzyme A + TG(18:3(9Z,12Z,15Z)/24:0/20:5(5Z,8Z,11Z,14Z,17Z)); catalyst: Diacylglycerol O-acyltransferase 1 (DGAT1)

Linked pathways
Glycolysis via Dihydroxyacetone phosphate

Proteins
Glycerol-3-phosphate acyltransferase 1, mitochondrial (GPAM, Q9HCL2); Glycerol-3-phosphate dehydrogenase [NAD(+)], cytoplasmic (GPD1, P21695); 1-acyl-sn-glycerol-3-phosphate acyltransferase alpha (AGPAT1, Q99943); Diacylglycerol O-acyltransferase 1 (DGAT1, O75907); Phosphatidate phosphatase LPIN1 (LPIN1, Q14693)

Metabolites
Coenzyme A; DG(18:3(9Z,12Z,15Z)/24:0/0:0); Dihydroxyacetone phosphate; Eicosapentaenoyl-CoA; Glycerol 3-phosphate; Hydrogen Ion; LPA(18:3(9Z,12Z,15Z)/0:0); NAD; NADH; PA(18:3(9Z,12Z,15Z)/24:0); Phosphate; TG(18:3(9Z,12Z,15Z)/24:0/20:5(5Z,8Z,11Z,14Z,17Z)); Tetracosanoyl-CoA; Water; alpha-Linolenoyl-CoA

Summary
A triglyceride (TG, triacylglycerol, TAG, or triacylglyceride) is an ester derived from glycerol and three fatty acids. Triglycerides are the main constituents of body fat in humans and other animals, as well as vegetable fat. They are also present in the blood to enable the bidirectional transference of adipose fat and blood glucose from the liver, and are a major component of human skin oils. (Wikipedia) De novo biosynthesis of triglycerides is also known as the phosphatidic acid pathway, and it is mainly associated with the liver and adipose tissue. All membrane-localized enzymes are coloured dark green in the image. First, dihydroxyacetone phosphate (or glycerone phosphate) from glycolysis is used by the cytosolic enzyme glycerol-3-phosphate dehydrogenase [NAD(+)] to synthesize sn-glycerol 3-phosphate. Second, the mitochondrial outer membrane enzyme glycerol-3-phosphate acyltransferase esterifies an acyl-group to the sn-1 position of sn-glycerol 3-phosphate to form 1-acyl-sn-glycerol 3-phosphate (lysophosphatidic acid or LPA). The next three steps are localized to the endoplasmic reticulum membrane. The enzyme 1-acyl-sn-glycerol-3-phosphate acyltransferase converts LPA into phosphatidic acid (1,2-diacyl-sn-glycerol 3-phosphate) by esterifying an acyl-group to the sn-2 position of the glycerol backbone. Next, magnesium-dependent phosphatidate phosphatase catalyzes the conversion of phosphatidic acid into diacylglycerol. Last, the enzyme diacylglycerol O-acyltransferase synthesizes triacylglycerol from diacylglycerol and a fatty acyl-CoA.

References
PMID 18238778, PMID 21873652, PMID 16214399, PMID 8944226, PMID 24549054, PMID 7772607, PMID 14702039, PMID 17974005